One subsystem of Path2Models BMID000000141175, a genome-scale metabolic model of Listeria seeligeri serovar 1/2b (strain ATCC 35967 / DSM 20751 / CIP 100100 / SLCC 3954): 2 reactions and 2 genes.
The model assigns no subsystems; reactions are grouped by the KEGG pathway of their KEGG reaction, so a group may be only a fragment of its pathway. Arrows are two-way because the pipeline did not curate directions.

1. L-tyrosine:2-oxoglutarate aminotransferase, EC 2.6.1.1, 2.6.1.5, 2.6.1.57, 2.6.1.9
   2-oxoglutarate + L-tyrosine zwitterion <=> 3-(4-hydroxyphenyl)pyruvate + L-glutamate  (intracellular)
   Genes: LSE_RS09485 [lse_1883] or hisC [lse_1911]

2. L-Tyrosine:oxygen oxidoreductase (deaminating), EC 1.4.3.2
   H(+) + H2O + dioxygen + L-tyrosine zwitterion <=> H(+) + NH4(+) + 3-(4-hydroxyphenyl)pyruvate + hydrogen peroxide  (intracellular)
   Genes: LSE_RS09485 [lse_1883] or hisC [lse_1911]

Subsystem: Isoquinoline alkaloid biosynthesis